Benzoate degradation - Escherichia coli O25b:K100:H4-ST131 EC958 (UPEC)
KEGG pathway ecos00362
Organism: Escherichia coli O25b:K100:H4-ST131 EC958 (UPEC) (Prokaryotes > Bacteria > Enterobacteria > Escherichia)
Genes are placed on KEGG's reference pathway by orthology. The organism may not use every step.
Class: Metabolism > Xenobiotics biodegradation and metabolism

Reactions:
* Cyclohexane-1-carboxylate => trans-4-Hydroxycyclohexanecarboxylate. Cyclohexane-1-carboxylate + 2 Reduced ferredoxin + Oxygen + 2 H+ <=> trans-4-Hydroxycyclohexanecarboxylate + 2 Oxidized ferredoxin + H2O (R13327, EC 1.14.15.40). Catalysed by ferredoxin, 2Fe-2S: EC958_2835.
* 2-Hydroxy-2,4-pentadienoate => 4-Hydroxy-2-oxopentanoate. 2-Hydroxy-2,4-pentadienoate + H2O <=> 4-Hydroxy-2-oxopentanoate (R02601, EC 4.2.1.80). Catalysed by 2-keto-4-pentenoate hydratase: EC958_0494.
* 4-Hydroxy-2-oxopentanoate => Acetaldehyde + Pyruvate. Acetaldehyde + Pyruvate <=> 4-Hydroxy-2-oxopentanoate (R00750, EC 4.1.3.39). Catalysed by 4-hydroxy 2-oxovalerate aldolase: EC958_0496.
* Acetaldehyde <=> Acetyl-CoA. Acetaldehyde + CoA + NAD+ <=> Acetyl-CoA + NADH + H+ (R00228, EC 1.2.1.10). Catalysed by acetaldehyde dehydrogenase: EC958_0495.
* 3-Oxoadipyl-CoA => Succinyl-CoA + Acetyl-CoA. Succinyl-CoA + Acetyl-CoA <=> CoA + 3-Oxoadipyl-CoA (R00829, EC 2.3.1.16). Catalysed by acetyl-CoA acyltransferase: EC958_2676, fadA (EC958_4325).
* Parapyruvate => Pyruvate. Parapyruvate <=> 2 Pyruvate (R00008, EC 4.1.3.17). Catalysed by 4-hydroxy-4-methyl-2-oxoglutarate aldolase: EC958_0826.
* 3-Hydroxypimeloyl-CoA => 3-Oxopimeloyl-CoA. 3-Hydroxypimeloyl-CoA + NAD+ <=> 3-Oxopimeloyl-CoA + NADH + H+ (R05305, EC 1.1.1.35). Catalysed by 3-hydroxyacyl-CoA dehydrogenase / enoyl-CoA hydratase / 3-hydroxybutyryl-CoA epimerase: EC958_2675; 3-hydroxyacyl-CoA dehydrogenase / enoyl-CoA hydratase / 3-hydroxybutyryl-CoA epimerase / enoyl-CoA isomerase: fadB (EC958_4326).
* 3-Oxopimeloyl-CoA => Glutaryl-CoA. 3-Oxopimeloyl-CoA + CoA <=> Glutaryl-CoA + Acetyl-CoA (R05586, EC 2.3.1.16). Catalysed by acetyl-CoA acyltransferase: EC958_2676, fadA.
* Crotonoyl-CoA => (S)-3-Hydroxybutanoyl-CoA. (S)-3-Hydroxybutanoyl-CoA <=> Crotonoyl-CoA + H2O (R03026, EC 4.2.1.17). Catalysed by 3-hydroxyacyl-CoA dehydrogenase / enoyl-CoA hydratase / 3-hydroxybutyryl-CoA epimerase: EC958_2675; 3-hydroxyacyl-CoA dehydrogenase / enoyl-CoA hydratase / 3-hydroxybutyryl-CoA epimerase / enoyl-CoA isomerase: fadB.
* Acetoacetyl-CoA => Acetyl-CoA. 2 Acetyl-CoA <=> CoA + Acetoacetyl-CoA (R00238, EC 2.3.1.16, 2.3.1.9). Catalysed by acetyl-CoA C-acetyltransferase: atoB (EC958_2561), yqeF (EC958_3144); acetyl-CoA acyltransferase: EC958_2676, fadA.
* 4-Carboxy-4-hydroxy-2-oxoadipate <=> Oxaloacetate + Pyruvate (R00350, EC 4.1.3.17). Catalysed by 4-hydroxy-4-methyl-2-oxoglutarate aldolase: EC958_0826.
